output (mishakula-group/BioEMMA_article): tetrapyrrole biosynthesis I (from glutamate)
Organism: an organism or community that the file does not name
6 reactions and 6 genes.

- 2 5-Aminolevulinate → 2 H2O + H+ + Porphobilinogen in the cytosol. 5-aminolevulinate hydro-lyase (adding 5-aminolevulinate and cyclizing; porphobilinogen-forming) (EC 4.2.1.24), encoded by GJPNBCKF_04314. KEGG R00036; MetaNetX MNXR103095.
- H2O + 4 Porphobilinogen → 4 NH3 + Hydroxymethylbilane in the cytosol. porphobilinogen:(4-[2-carboxyethyl]-3-[carboxymethyl]pyrrol-2-yl)methyltransferase (hydrolysing) (EC 2.5.1.61, 4.3.1.8), encoded by GJPNBCKF_03086. KEGG R00084; MetaNetX MNXR100658.
- Hydroxymethylbilane ⇌ H2O + UroporphyrinogenIII in the cytosol. Hydroxymethylbilane hydro-lyase(cyclizing) (EC 4.2.1.75), encoded by GJPNBCKF_03085. KEGG R03165; MetaNetX MNXR105139.
- 5-Aminolevulinate ⇌ L-Glutamate1-semialdehyde in the cytosol. (S)-4-Amino-5-oxopentanoate 4,5-aminomutase (EC 5.4.3.8), encoded by GJPNBCKF_01649. KEGG R02272; MetaNetX MNXR99850.
- H+ + NADPH + L-Glutamyl-tRNA-Glu → NADP + L-Glutamate1-semialdehyde + tRNA-Glu in the cytosol. L-glutamate-semialdehyde: NADP+ oxidoreductase(L-glutamyl-tRNA(Glu)-forming) (EC 1.2.1.70), encoded by GJPNBCKF_01486. KEGG R04109; MetaNetX MNXR100294.
- ATP + L-Glutamate + tRNA-Glu → PPi + H+ + AMP + L-Glutamyl-tRNA-Glu in the cytosol. L-Glutamate:tRNA(Glu) ligase (AMP-forming) (EC 6.1.1.17), encoded by GJPNBCKF_04336. KEGG R05578; MetaNetX MNXR100295.

Genes: GJPNBCKF_04314, GJPNBCKF_03086, GJPNBCKF_01649, GJPNBCKF_03085, GJPNBCKF_01486, GJPNBCKF_04336